Alanine and Aspartate Metabolism in an organism or community that the file does not name
Subsystem of CP012830 (sDiegoMart/coralme), a genome-scale metabolic model of an organism or community that the file does not name. It holds 8 reactions and 12 genes.
The model file names no subsystems; reactions are grouped by the subsystem or pathway that their identifiers have in BiGG, VMH, KEGG or MetaCyc, so a group may be only a fragment of its pathway.

- L-Alanine <=> D-Alanine in the cytosol. Alanine racemase (EC 5.1.1.1), encoded by G_PA14_69990 [AO353_09145]. Rhea 20249, 20250; KEGG R00401; MetaNetX MNXR95693.
- H2O + Flavin adenine dinucleotide oxidized + D-Alanine => Ammonium + Pyruvate + Flavin adenine dinucleotide reduced in the cytosol. D-Amino acid dehydrogenase (EC 1.4.99.1, 1.4.99.-), encoded by G_PA14_67150 [AO353_08065] or G_PA14_70040 [AO353_09155]. MetaNetX MNXR97073.
- 2-Oxoglutarate + L-Alanine <=> L-Glutamate + Pyruvate in the cytosol. L-alanine transaminase (EC 2.6.1.2, 2.6.1.-, 2.6.1.66), encoded by G_PA14_27500 [AO353_19150] or G_PA14_62400 [AO353_03235]. Rhea 19453, 19454; KEGG R00258; MetaNetX MNXR95698.
- 2-Oxoglutarate + L-Aspartate <=> L-Glutamate + Oxaloacetate in the cytosol. Aspartate transaminase (EC 2.6.1.1, 2.6.1.57, 2.6.1.84), encoded by G_PA14_65770 [AO353_24850] or G_PA14_23500 [AO353_20540] or G_PA14_62480 [AO353_14425]. Rhea 21824, 21825; KEGG R00355; MetaNetX MNXR96079.
- ATP + H2O + L-Aspartate + L-Glutamine => L-Glutamate + H+ + AMP + Diphosphate + L-Asparagine in the cytosol. Asparagine synthase (glutamine-hydrolysing) (EC 6.3.5.4), encoded by G_PA14_00640 [PA14_00640]. Rhea 12228, 12229; KEGG R00578; MetaNetX MNXR96059.
- H2O + O2 + L-Aspartate => Hydrogen peroxide + Ammonium + Oxaloacetate in the cytosol. L-aspartate oxidase (EC 1.4.3.16, 1.4.3.2), encoded by G_PA14_54450 [AO353_17620]. Rhea 19025, 19026; KEGG R00357; MetaNetX MNXR96088.
- L-Aspartate => Ammonium + Fumarate in the cytosol. L-aspartase (EC 4.3.1.1), encoded by G_PA14_71650 [AO353_09950]. Rhea 16601, 16602; KEGG R00490; MetaNetX MNXR96099.
- H2O + L-Asparagine => Ammonium + L-Aspartate in the periplasm. L-asparaginase (EC 3.5.1.1, 3.5.1.38, 3.5.5.4), encoded by G_PA14_46970 [AO353_20805]. Rhea 21016, 21017; KEGG R00485; MetaNetX MNXR96056.

Genes: G_PA14_69990, G_PA14_27500, G_PA14_62400, G_PA14_00640, G_PA14_54450, G_PA14_71650, G_PA14_65770, G_PA14_23500, G_PA14_62480, G_PA14_67150, G_PA14_70040, G_PA14_46970